Lysine biosynthesis in Gardnerella vaginalis
Subsystem of 2702.468 (emmamglass/bacterialvaginosis_interactions), a genome-scale metabolic model of Gardnerella vaginalis. It holds 4 reactions and 8 genes.
The model file names no subsystems; reactions are grouped by the subsystem or pathway that their identifiers have in BiGG, VMH, KEGG or MetaCyc, so a group may be only a fragment of its pathway.
Gene identifiers with a prefix, such as sgo:SGO_0459, appear to be sequence matches in KEGG and can belong to other species.

1. N-Succinyl-LL-2,6-diaminoheptanedioate amidohydrolase (rxn01973_c), EC 3.5.1.18
   N-Succinyl-L-2,6-diaminopimelate + H2O ⇌ Succinate + LL-2,6-Diaminopimelate  (cytosol)
   Genes: sgo:SGO_0459

2. Udp-N-Acetylmuramoyl-L-Alanyl-D-Glutamate:(L)-Meso-2,6-Diaminoheptanedioate Gamma-Ligase (Adp-Forming) (rxn02011_c), EC 6.3.2.13
   meso-2,6-Diaminopimelate + UDP-N-acetylmuramoyl-L-alanyl-D-glutamate + ATP → UDP-N-acetylmuramoyl-L-alanyl-D-gamma-glutamyl-meso-2-6-diaminopimelate + ADP + Phosphate + H+  (cytosol)
   Genes: mfi:DSM1535_2423 or smur:BWP33_05770 or blo:BL1356 or pacd:EGX94_09825

3. UDP-N-acetylmuramoyl-L-alanyl-D-glutamyl-meso-2,6-diaminopimeloyl-D-alanyl-D-alanine synthetase (rxn13914_c), EC 6.3.2.10, 6.3.2.15
   Ala-Ala + ATP + UDP-N-acetylmuramoyl-L-alanyl-D-gamma-glutamyl-meso-2-6-diaminopimelate ⇌ UDP-N-acetylmuramoyl-L-alanyl-D-glutamyl-6-carboxy-L-lysyl-D-alanyl- D-alanine + ADP + Phosphate + H+  (cytosol)
   Genes: gva:HMPREF0424_1105 or thu:AC731_011185

4. Acetyl-L,L-diaminopimelate aminotransferase (rxn03086_c), EC 2.6.1.-
   N-acetyl-LL-2,6-diaminopimelate + 2-Oxoglutarate ⇌ L-2-Acetamido-6-oxopimelate + L-Glutamate  (cytosol)
   Genes: sale:EPH95_01990